One subsystem of Path2Models BMID000000140293, a genome-scale metabolic model of Cellvibrio japonicus (strain Ueda107): 92 reactions and 114 genes.
The model assigns no subsystems; reactions are grouped by the KEGG pathway of their KEGG reaction, so a group may be only a fragment of its pathway. Arrows are two-way because the pipeline did not curate directions.

reaction | equation | compartment | EC | gene rule | PMID
ATP:pyruvate 2-O-phosphotransferase | pyruvate + ATP ⇌ H(+) + ADP + phosphoenolpyruvate | intracellular | 2.7.1.40 | CJA_1354 or CJA_1477 or MetaCyc_GHIT_1349_MONOMER | -
GTP:pyruvate 2-O-phosphotransferase | H(+) + pyruvate + GTP ⇌ H(+) + GDP(2-) + phosphoenolpyruvate | intracellular | 2.7.1.40 | CJA_1354 or CJA_1477 | -
2'-Deoxyguanosine 5'-diphosphate:oxidized-thioredoxin 2'-oxidoreductase | thioredoxin + GDP(2-) ⇌ thioredoxin disulfide + H2O + dGDP | intracellular | 1.17.4.1 | CJA_1568 or CJA_1569 | -
ATP:dGMP phosphotransferase | dGDP + ADP ⇌ ATP + dGMP(2-) | intracellular | 2.7.4.12, 2.7.4.8 | CJA_3569 | -
2'-Deoxyguanosine 5'-monophosphate phosphohydrolase | H2O + dGMP(2-) ⇌ 2'-deoxyguanosine + phosphate | intracellular | 3.1.3.2, 3.1.3.31, 3.1.3.5, 3.1.3.6, 3.6.1.11 | CJA_1946 | -
dGTP triphosphohydrolase | H2O + dGTP(3-) ⇌ H(+) + triphosphate(4-) + 2'-deoxyguanosine | intracellular | 3.1.5.1 | CJA_1246 or MetaCyc_GHIT_1242_MONOMER | -
ATP:deoxyguanosine 5'-phosphotransferase | H(+) + dGMP(2-) + ADP ⇌ ATP + 2'-deoxyguanosine | intracellular | 2.7.1.113, 2.7.1.74 | CJA_1946 | -
Deoxyguanosine:orthophosphate ribosyltransferase | guanine + 2-deoxy-alpha-D-ribose 1-phosphate(2-) ⇌ 2'-deoxyguanosine + phosphate | intracellular | 2.4.2.1, 2.4.2.4 | - | -
2'-Deoxyguanosine 5'-triphosphate diphosphohydrolase | H2O + dGTP(3-) ⇌ H(+) + diphosphate(3-) + dGMP(2-) | intracellular | 3.5.4.25, 3.6.1.-, 3.6.1.19, 3.6.1.23, 3.6.1.55, 3.6.1.56 | CJA_0122 | -
5-phosphoribosylamine:diphosphate phospho-alpha-D-ribosyltransferase (glutamate-amidating) | H2O + L-glutamine zwitterion + 5-phosphoribosyl diphosphate ⇌ diphosphate(3-) + 5-phosphonato-D-ribosylaminium(1-) + L-glutamate | intracellular | 2.4.2.14 | CJA_1757 or MetaCyc_GHIT_1750_MONOMER | -
Xanthosine-5'-phosphate:L-glutamine amido-ligase (AMP-forming) | H2O + 5'-xanthylate(2-) + ATP + L-glutamine zwitterion ⇌ 2 H(+) + diphosphate(3-) + GMP(3-) + AMP + L-glutamate | intracellular | 6.3.4.1, 6.3.5.2 | CJA_2103 or MetaCyc_GHIT_2095_MONOMER | -
5'-Phosphoribosylformylglycinamide:L-glutamine amido-ligase (ADP-forming) | H2O + ATP + L-glutamine zwitterion + N(2)-formyl-N(1)-(5-phospho-D-ribosyl)glycinamide(2-) ⇌ H(+) + 2-(Formamido)-N1-(5-prime-phosphoribosyl)acetamidine + ADP + L-glutamate + phosphate | intracellular | 6.3.5.3 | CJA_2596 or MetaCyc_GHIT_2587_MONOMER | -
2-(Formamido)-N1-(5-phosphoribosyl)acetamidine cyclo-ligase (ADP-forming) | H(+) + ATP + 2-(Formamido)-N1-(5-prime-phosphoribosyl)acetamidine ⇌ H(+) + 5-amino-1-(5-phosphonato-D-ribosyl)imidazol-3-ium + ADP + phosphate | intracellular | 6.3.3.1 | CJA_1630 or MetaCyc_GHIT_1624_MONOMER | -
5-amino-1-(5-phospho-D-ribosyl)imidazole:carbon-dioxide ligase (ADP-forming) | 2 H(+) + 5-carboxylatoamino-1-(5-O-phosphonato-D-ribosyl)imidazole(3-) + ADP + phosphate ⇌ ATP + 5-amino-1-(5-phosphonato-D-ribosyl)imidazol-3-ium + bicarbonate | intracellular | 6.3.4.18 | CJA_1144 or MetaCyc_GHIT_1143_MONOMER | -
1-(5-phospho-D-ribosyl)-5-amino-4-imidazolecarboxylate carboxy-lyase | 2 H(+) + 5-amino-1-(5-phosphonato-D-ribosyl)imidazole-4-carboxylate ⇌ CO(2) + 5-amino-1-(5-phosphonato-D-ribosyl)imidazol-3-ium | intracellular | 4.1.1.21 | MetaCyc_GHIT_1143_MONOMER or MetaCyc_GHIT_1144_MONOMER | -
allantoate amidinohydrolase (decarboxylating) | 2 H(+) + H2O + allantoate ⇌ CO(2) + NH4(+) + (S)-2-ureidoglycine | intracellular | 3.5.3.9 | CJA_0579 | -
ATP:carbamate phosphotransferase | 2 H(+) + carbamoyl phosphate(2-) + ADP ⇌ CO(2) + NH4(+) + ATP | intracellular | 2.7.2.2 | - | -
2-oxo-4-hydroxy-4-carboxy-5-ureidoimidazoline decarboxylase | H(+) + 5-hydroxy-2-oxo-4-ureido-2,5-dihydro-1H-imidazole-5-carboxylate ⇌ CO(2) + Allantoin | intracellular | 4.1.1.-, 4.1.1.n1 | MetaCyc_GHIT_549_MONOMER | -
Deoxyadenosine aminohydrolase | H(+) + H2O + 2'-deoxyadenosine ⇌ NH4(+) + 2'-deoxyinosine | intracellular | 3.5.4.17, 3.5.4.4 | CJA_0563 or CJA_0578 or CJA_0584 or MetaCyc_GHIT_563_MONOMER or MetaCyc_GHIT_578_MONOMER or MetaCyc_GHIT_584_MONOMER | -
Deoxyinosine:orthophosphate ribosyltransferase | hypoxanthine + 2-deoxy-alpha-D-ribose 1-phosphate(2-) ⇌ phosphate + 2'-deoxyinosine | intracellular | 2.4.2.1, 2.4.2.4 | - | -
Adenosine aminohydrolase | H(+) + H2O + adenosine ⇌ NH4(+) + inosine | intracellular | 3.5.4.4 | CJA_0563 or CJA_0578 or CJA_0584 or MetaCyc_GHIT_563_MONOMER or MetaCyc_GHIT_578_MONOMER or MetaCyc_GHIT_584_MONOMER | -
Inosine 5'-monophosphate phosphohydrolase | inosine + phosphate ⇌ IMP(2-) + H2O | intracellular | 3.1.3.1, 3.1.3.31, 3.1.3.5 | CJA_1946 or MetaCyc_GHIT_1939_MONOMER | -
IMP:L-aspartate ligase (GDP-forming) | H(+) + IMP(2-) + L-aspartate(1-) + GTP ⇌ 2 H(+) + GDP(2-) + N(6)-(1,2-dicarboxylatoethyl)-AMP(4-) + phosphate | intracellular | 6.3.4.4 | CJA_3073 or MetaCyc_GHIT_3063_MONOMER | -
N6-(1,2-dicarboxyethyl)AMP AMP-lyase (fumarate-forming) | AMP + fumarate(2-) ⇌ N(6)-(1,2-dicarboxylatoethyl)-AMP(4-) | intracellular | 4.3.2.2 | CJA_2492 or MetaCyc_GHIT_2483_MONOMER | -
ATP:GMP phosphotransferase | H(+) + GMP(3-) + ATP ⇌ GDP(2-) + ADP | intracellular | 2.7.4.8 | CJA_3569 or MetaCyc_GHIT_3558_MONOMER | -
polyribonucleotide:phosphate guanylyltransferase | A 3'-phosphopolynucleotide + phosphate ⇌ GDP(2-) + A 3'-phosphopolynucleotide | intracellular | 2.7.7.8 | CJA_0440 | -
polyribonucleotide:phosphate adenylyltransferase | A 3'-phosphopolynucleotide + phosphate ⇌ A 3'-phosphopolynucleotide + ADP | intracellular | 2.7.7.8 | CJA_0440 | -
ATP:polynucleotide adenylyltransferase | ATP + A 3'-phosphopolynucleotide ⇌ diphosphate(3-) + A 3'-phosphopolynucleotide | intracellular | 2.7.7.19, 2.7.7.48, 2.7.7.6 | CJA_0692 or CJA_0693 or CJA_0724 or CJA_3570 | -
GTP:RNA guanylyltransferase (DNA-directed) | A 3'-phosphopolynucleotide + GTP ⇌ diphosphate(3-) + A 3'-phosphopolynucleotide | intracellular | 2.7.7.48, 2.7.7.6 | CJA_0692 or CJA_0693 or CJA_0724 or CJA_3570 | -
ATP diphosphate-lyase (cyclizing; 3',5'-cyclic-AMP-forming) | ATP ⇌ diphosphate(3-) + 3',5'-cyclic AMP(1-) | intracellular | 4.6.1.1 | CJA_0254 or MetaCyc_GHIT_254_MONOMER or MetaCyc_GHIT_256_MONOMER or MetaCyc_GHIT_269_MONOMER or MetaCyc_GHIT_739_MONOMER or MetaCyc_GHIT_1549_MONOMER or MetaCyc_GHIT_3508_MONOMER | -
Deoxyadenosine 5'-triphosphate:DNA deoxynucleotidyltransferase (DNA-directed) | diphosphate(3-) + DNA ⇌ dATP + DNA | intracellular | 2.7.7.7 | CJA_0002 or CJA_0452 or CJA_1127 or CJA_1447 or CJA_1989 or CJA_2048 or CJA_2441 or CJA_3478 | -
ATP:dADP phosphotransferase | ATP + dADP ⇌ dATP + ADP | intracellular | 2.7.4.6 | CJA_1477 or CJA_1354 or MetaCyc_GHIT_1471_MONOMER | -
dATP:pyruvate 2-O-phosphotransferase | pyruvate + dATP ⇌ H(+) + dADP + phosphoenolpyruvate | intracellular | 2.7.1.40 | CJA_1354 or CJA_1477 | -
2'-Deoxyadenosine 5'-diphosphate:oxidized-thioredoxin 2'-oxidoreductase | thioredoxin + ADP ⇌ thioredoxin disulfide + H2O + dADP | intracellular | 1.17.4.1 | CJA_1568 or CJA_1569 or MetaCyc_GHIT_1562_MONOMER or MetaCyc_GHIT_1563_MONOMER | -
ATP:dAMP phosphotransferase | dADP + ADP ⇌ ATP + dAMP | intracellular | 2.7.4.11, 2.7.4.3 | CJA_2084 | -
2'-Deoxyadenosine 5'-monophosphate phosphohydrolase | H2O + dAMP ⇌ 2'-deoxyadenosine + phosphate | intracellular | 3.1.3.5 | CJA_1946 | -
ATP:deoxyadenosine 5'-phosphotransferase | H(+) + dAMP + ADP ⇌ ATP + 2'-deoxyadenosine | intracellular | 2.7.1.74, 2.7.1.76 | CJA_1946 | -
Deoxyadenosine:orthophosphate ribosyltransferase | adenine + 2-deoxy-alpha-D-ribose 1-phosphate(2-) ⇌ 2'-deoxyadenosine + phosphate | intracellular | 2.4.2.1, 2.4.2.4 | - | -
dGTP:pyruvate 2-O-phosphotransferase | pyruvate + dGTP(3-) ⇌ H(+) + dGDP + phosphoenolpyruvate | intracellular | 2.7.1.40 | CJA_1354 or CJA_1477 | -
ATP:dGDP phosphotransferase | H(+) + ATP + dGDP ⇌ dGTP(3-) + ADP | intracellular | 2.7.4.6 | CJA_1477 or CJA_1354 or MetaCyc_GHIT_1471_MONOMER | -
Deoxyguanosine 5'-triphosphate:DNA deoxynucleotidyltransferase (DNA-directed) | diphosphate(3-) + DNA ⇌ dGTP(3-) + DNA | intracellular | 2.7.7.7 | CJA_0002 or CJA_0452 or CJA_1127 or CJA_1447 or CJA_1989 or CJA_2048 or CJA_2441 or CJA_3478 | -
Xanthosine-5'-phosphate:ammonia ligase (AMP-forming) | 2 H(+) + diphosphate(3-) + GMP(3-) + AMP ⇌ NH4(+) + 5'-xanthylate(2-) + ATP | intracellular | 6.3.4.1, 6.3.5.2 | CJA_2103 or MetaCyc_GHIT_2095_MONOMER | -
Guanine aminohydrolase | H(+) + H2O + guanine ⇌ NH4(+) + 9H-xanthine | intracellular | 3.5.4.3 | CJA_0551 or MetaCyc_GHIT_551_MONOMER | -
XMP:pyrophosphate phosphoribosyltransferase | 9H-xanthine + 5-phosphoribosyl diphosphate ⇌ diphosphate(3-) + 5'-xanthylate(2-) | intracellular | 2.4.2.22, 2.4.2.8 | CJA_3787 | -
IMP:diphosphate phospho-D-ribosyltransferase | hypoxanthine + 5-phosphoribosyl diphosphate ⇌ diphosphate(3-) + IMP(2-) | intracellular | 2.4.2.8 | CJA_3787 or MetaCyc_GHIT_3773_MONOMER or MetaCyc_GHIT_580_MONOMER | -
IMP:NAD+ oxidoreductase | H(+) + NADH(2-) + 5'-xanthylate(2-) ⇌ IMP(2-) + H2O + NAD(+) | intracellular | 1.1.1.205 | CJA_2104 or MetaCyc_GHIT_2096_MONOMER | -
Inosine 5'-triphosphate pyrophosphohydrolase | H2O + ITP(3-) ⇌ H(+) + diphosphate(3-) + IMP(2-) | intracellular | 3.6.1.-, 3.6.1.19, 3.6.1.8 | CJA_2574 or CJA_0122 | -
IMP 1,2-hydrolase (decyclizing) | IMP(2-) + H2O ⇌ 5-formamido-1-(5-phospho-D-ribosyl)imidazole-4-carboxamide(2-) | intracellular | 2.1.2.3, 3.5.4.10 | CJA_2747 or MetaCyc_GHIT_2738_MONOMER | -
10-Formyltetrahydrofolate:5'-phosphoribosyl-5-amino-4-imidazolecarboxamide formyltransferase | 10-formyltetrahydrofolate(2-) + 5-amino-1-(5-phospho-D-ribosyl)imidazole-4-carboxamide(2-) ⇌ 5-formamido-1-(5-phospho-D-ribosyl)imidazole-4-carboxamide(2-) + (6S)-5,6,7,8-tetrahydrofolate | intracellular | 2.1.2.3 | CJA_2747 or CJA_1629 or MetaCyc_GHIT_2738_MONOMER | -
5-formaminoimidazole-4-carboxamide-1-beta-D-ribofuranosyl 5'-monophosphate synthetase | ATP + 5-amino-1-(5-phospho-D-ribosyl)imidazole-4-carboxamide(2-) + formate ⇌ 5-formamido-1-(5-phospho-D-ribosyl)imidazole-4-carboxamide(2-) + ADP + phosphate | intracellular | 6.3.4.- | CJA_2747 | -
10-Formyltetrahydrofolate:5'-phosphoribosylglycinamide formyltransferase | H(+) + N(2)-formyl-N(1)-(5-phospho-D-ribosyl)glycinamide(2-) + (6S)-5,6,7,8-tetrahydrofolate ⇌ 10-formyltetrahydrofolate(2-) + N(1)-(5-phospho-D-ribosyl)glycinamide(1-) | intracellular | 2.1.2.2 | CJA_1629 or CJA_2747 or MetaCyc_GHIT_1623_MONOMER | -
5-Phospho-D-ribosylamine:glycine ligase (ADP-forming) | H(+) + N(1)-(5-phospho-D-ribosyl)glycinamide(1-) + ADP + phosphate ⇌ glycine + ATP + 5-phosphonato-D-ribosylaminium(1-) | intracellular | 6.3.4.13 | CJA_2748 or MetaCyc_GHIT_3775_MONOMER or MetaCyc_GHIT_2739_MONOMER | -
5'-Inosinate phosphoribohydrolase | hypoxanthine + D-ribose 5-phosphate ⇌ IMP(2-) + H2O | intracellular | 3.2.2.12 | CJA_3787 | -
GMP:diphosphate 5-phospho-alpha-D-ribosyltransferase | guanine + 5-phosphoribosyl diphosphate ⇌ diphosphate(3-) + GMP(3-) | intracellular | 2.4.2.22, 2.4.2.7, 2.4.2.8 | CJA_3787 or MetaCyc_GHIT_3773_MONOMER or MetaCyc_GHIT_580_MONOMER | -
Guanosine 5'-monophosphate phosphohydrolase | guanosine + phosphate ⇌ GMP(3-) + H2O | intracellular | 3.1.3.1, 3.1.3.2, 3.1.3.25, 3.1.3.31, 3.1.3.5, 3.1.3.6, 3.6.1.11 | CJA_1946 or MetaCyc_GHIT_1939_MONOMER | -
GTP diphosphohydrolase (diphosphate-forming) | H2O + GTP ⇌ H(+) + diphosphate(3-) + GMP(3-) | intracellular | 3.5.4.25, 3.6.1.19, 3.6.1.55, 3.6.1.8, 3.6.1.9 | CJA_2574 or CJA_0122 | -
ATP:sulfate adenylyltransferase | H(+) + ATP + sulfate ⇌ diphosphate(3-) + adenosine 5'-phosphosulfate | intracellular | 2.7.7.4 | CJA_2121 or CJA_2122 or MetaCyc_GHIT_2114_MONOMER | -
ATP:adenylylsulfate 3'-phosphotransferase | H(+) + 3'-phosphoadenosine-5'-phosphosulfate + ADP ⇌ adenosine 5'-phosphosulfate + ATP | intracellular | 2.7.1.25 | CJA_1599 or CJA_0312 or MetaCyc_GHIT_1593_MONOMER or MetaCyc_GHIT_2113_MONOMER | -
XTP pyrophosphohydrolase | H(+) + diphosphate(3-) + 5'-xanthylate(2-) ⇌ XTP(3-) + H2O | intracellular | 3.6.1.-, 3.6.1.19 | CJA_0122 | -
ATP diphosphohydrolase (diphosphate-forming) | H2O + ATP ⇌ H(+) + diphosphate(3-) + AMP | intracellular | 3.6.1.8, 6.5.1.1, 6.5.1.3 | CJA_2574 | -
2'-Deoxyinosine-5'-triphosphate pyrophosphohydrolase | dITP + H2O ⇌ H(+) + diphosphate(3-) + dIMP | intracellular | 3.6.1.-, 3.6.1.19 | CJA_0122 | -
GTP diphosphate-lyase (cyclizing; 3',5'-cyclic-GMP-forming) | diphosphate(3-) + 3',5'-cyclic GMP(1-) ⇌ GTP | intracellular | 4.6.1.1, 4.6.1.2 | CJA_0254 | -
guanosine-3',5'-bis(diphosphate) 3'-diphosphohydrolase | H(+) + guanosine 3',5'-bis(diphosphate) + H2O ⇌ diphosphate(3-) + GDP(2-) | intracellular | 3.1.7.2 | MetaCyc_GHIT_3560_MONOMER | -
ATP:GDP phosphotransferase | H(+) + GTP + ADP ⇌ ATP + GDP(2-) | intracellular | 2.7.4.6, 2.7.4.8 | CJA_1477 or CJA_1354 | -
GTP phosphohydrolase | H(+) + H2O + GTP ⇌ H(+) + GDP(2-) + phosphate | intracellular | 3.6.1.15, 3.6.1.3, 3.6.1.5, 3.6.5.-, 3.6.5.1, 3.6.5.2, 3.6.5.3, 3.6.5.4, 3.6.5.5, 3.6.5.6, 3.6.5.n1 | MetaCyc_GHIT_460_MONOMER or MetaCyc_GHIT_3454_MONOMER or MetaCyc_GHIT_3466_MONOMER | -
AMP:diphosphate phospho-D-ribosyltransferase | adenine + 5-phosphoribosyl diphosphate ⇌ diphosphate(3-) + AMP | intracellular | 2.4.2.7, 2.4.2.8 | - | -
hypoxanthine:NAD+ oxidoreductase | H2O + hypoxanthine + NAD(+) ⇌ H(+) + NADH(2-) + 9H-xanthine | intracellular | 1.1.1.204, 1.17.1.4 | CJA_0546 or CJA_0547 or MetaCyc_GHIT_546_MONOMER or MetaCyc_GHIT_547_MONOMER | -
xanthine:NAD+ oxidoreductase | H(+) + NADH(2-) + 7,9-dihydro-1H-purine-2,6,8(3H)-trione ⇌ 9H-xanthine + H2O + NAD(+) | intracellular | 1.1.1.204, 1.17.1.4 | CJA_0546 or CJA_0547 | -
Hypoxanthine:oxygen oxidoreductase | H2O + hypoxanthine + dioxygen ⇌ 9H-xanthine + hydrogen peroxide | intracellular | 1.17.1.4, 1.17.3.2, 1.2.3.11 | CJA_0546 or CJA_0547 | -
Xanthine:oxygen oxidoreductase | hydrogen peroxide + 7,9-dihydro-1H-purine-2,6,8(3H)-trione ⇌ 9H-xanthine + H2O + dioxygen | intracellular | 1.17.3.2 | CJA_0546 or CJA_0547 | -
Xanthosine:orthophosphate ribosyltransferase | 9H-xanthine + alpha-D-ribose 1-phosphate(2-) ⇌ xanthosine + phosphate | intracellular | 2.4.2.-, 2.4.2.1 | - | -
Xanthosine 5'-phosphate phosphohydrolase | H2O + 5'-xanthylate(2-) ⇌ xanthosine + phosphate | intracellular | 3.1.3.5 | CJA_1946 or MetaCyc_GHIT_1939_MONOMER | -
inosine:phosphate alpha-D-ribosyltransferase | hypoxanthine + alpha-D-ribose 1-phosphate(2-) ⇌ inosine + phosphate | intracellular | 2.4.2.1, 2.4.2.15, 2.4.2.44 | - | -
ATP:D-ribose-5-phosphate diphosphotransferase | H(+) + AMP + 5-phosphoribosyl diphosphate ⇌ ATP + D-ribose 5-phosphate | intracellular | 2.7.6.1 | CJA_0644 or MetaCyc_GHIT_644_MONOMER | -
D-Ribose 1,5-phosphomutase | alpha-D-ribose 1-phosphate(2-) ⇌ D-ribose 5-phosphate | intracellular | 5.4.2.2, 5.4.2.7 | CJA_1887 or CJA_3524 | -
ADP-ribose ribophosphohydrolase | H2O + ADP-D-ribose ⇌ 2 H(+) + AMP + D-ribose 5-phosphate | intracellular | 3.6.1.-, 3.6.1.13, 3.6.1.21, 3.6.1.53 | CJA_2908 or CJA_0311 or MetaCyc_GHIT_311_MONOMER | -
1-(5'-Phosphoribosyl)-5-amino-4-(N-succinocarboxamide)-imidazole AMP-lyase | (2S)-2-[5-amino-1-(5-O-phosphonato-beta-D-ribosyl)imidazole-4-carboxamido]succinate ⇌ 5-amino-1-(5-phospho-D-ribosyl)imidazole-4-carboxamide(2-) + fumarate(2-) | intracellular | 4.3.2.2 | CJA_2492 or MetaCyc_GHIT_2483_MONOMER | -
1-(5-Phosphoribosyl)-5-amino-4-carboxyimidazole:L-aspartate ligase (ADP-forming) | H(+) + (2S)-2-[5-amino-1-(5-O-phosphonato-beta-D-ribosyl)imidazole-4-carboxamido]succinate + ADP + phosphate ⇌ ATP + L-aspartate(1-) + 5-amino-1-(5-phosphonato-D-ribosyl)imidazole-4-carboxylate | intracellular | 6.3.2.6 | CJA_2827 or MetaCyc_GHIT_2818_MONOMER | -
5-carboxyamino-1-(5-phospho-D-ribosyl)imidazole carboxymutase | 5-amino-1-(5-phosphonato-D-ribosyl)imidazole-4-carboxylate ⇌ 5-carboxylatoamino-1-(5-O-phosphonato-D-ribosyl)imidazole(3-) | intracellular | 5.4.99.18 | CJA_1145 or MetaCyc_GHIT_1144_MONOMER | -
ATP:ADP phosphatransferase | ATP + ADP ⇌ ATP + ADP | intracellular | 2.4.2.12, 2.7.4.6, 3.6.4.10 | CJA_1477 or CJA_1354 | -
ATP:AMP phosphotransferase | AMP + ATP ⇌ 2 ADP | intracellular | 2.7.4.3 | CJA_2084 or MetaCyc_GHIT_2076_MONOMER | -
ATP:IDP phosphotransferase | H(+) + ATP + IDP ⇌ ITP(3-) + ADP | intracellular | 2.7.4.6 | CJA_1477 | -
5-hydroxyisourate amidohydrolase | H(+) + 5-hydroxy-2-oxo-4-ureido-2,5-dihydro-1H-imidazole-5-carboxylate ⇌ 5-hydroxyisouric acid + H2O | intracellular | 3.5.2.17 | CJA_0550 or MetaCyc_GHIT_550_MONOMER | -
guanosine 3'-diphosphate 5'-triphosphate 5'-phosphohydrolase | 2 H(+) + guanosine 3',5'-bis(diphosphate) + phosphate ⇌ H(+) + guanosine 3'-diphosphate 5'-triphosphate + H2O | intracellular | 3.6.1.11, 3.6.1.40 | CJA_3558 or MetaCyc_GHIT_3547_MONOMER | -
ATP:GTP 3'-diphosphotransferase | H(+) + AMP + guanosine 3'-diphosphate 5'-triphosphate ⇌ ATP + GTP | intracellular | 2.7.6.5 | CJA_2575 or MetaCyc_GHIT_2566_MONOMER | -
P1,P4-bis(5'-adenosyl)-tetraphosphate nucleotidebisphosphohydrolase | 2 H(+) + 2 ADP ⇌ P(1),P(4)-bis(5'-adenosyl) tetraphosphate(4-) + H2O | intracellular | 3.6.1.41 | CJA_0863 or MetaCyc_GHIT_863_MONOMER | -
ATP phosphohydrolase | H2O + ATP ⇌ H(+) + ADP + phosphate | intracellular | 3.6.3.6 | CJA_2574 or MetaCyc_GHIT_368_MONOMER or MetaCyc_GHIT_2646_MONOMER or MetaCyc_GHIT_2779_MONOMER or MetaCyc_GHIT_3642_MONOMER or MetaCyc_GHIT_632_MONOMER or MetaCyc_GHIT_3636_MONOMER | -
ATP:dIDP phosphotransferase | dIDP + ATP ⇌ dITP + ADP | intracellular | 2.7.4.6 | CJA_1477 | -
ATP:adenosine 5'-phosphotransferase | H(+) + AMP + ADP ⇌ adenosine + ATP | intracellular | 2.7.1.20, 2.7.1.74 | CJA_1946 | -
Adenosine 5'-monophosphate phosphohydrolase | adenosine + phosphate ⇌ AMP + H2O | intracellular | 3.1.3.1, 3.1.3.2, 3.1.3.31, 3.1.3.5, 3.1.3.6, 3.6.1.11, 3.6.1.5, 3.6.1.9 | CJA_1946 or MetaCyc_GHIT_1939_MONOMER | -
Adenosine:phosphate alpha-D-ribosyltransferase | adenosine + phosphate ⇌ adenine + alpha-D-ribose 1-phosphate(2-) | intracellular | 2.4.2.1, 2.4.2.28 | - | -
guanosine:phosphate alpha-D-ribosyltransferase | guanine + alpha-D-ribose 1-phosphate(2-) ⇌ guanosine + phosphate | intracellular | 2.4.2.1, 2.4.2.15 | - | -

Genes: CJA_1354, CJA_1477, MetaCyc_GHIT_1349_MONOMER, CJA_0644, MetaCyc_GHIT_644_MONOMER, CJA_1887, CJA_3524, CJA_1568, CJA_1569, CJA_0579, CJA_1757, MetaCyc_GHIT_1750_MONOMER, CJA_2748, MetaCyc_GHIT_3775_MONOMER, MetaCyc_GHIT_2739_MONOMER, CJA_1629, CJA_2747, MetaCyc_GHIT_1623_MONOMER, CJA_1630, MetaCyc_GHIT_1624_MONOMER, MetaCyc_GHIT_2738_MONOMER, CJA_2492, MetaCyc_GHIT_2483_MONOMER, CJA_2827, MetaCyc_GHIT_2818_MONOMER, CJA_0440, CJA_0254, MetaCyc_GHIT_254_MONOMER, MetaCyc_GHIT_256_MONOMER, MetaCyc_GHIT_269_MONOMER, MetaCyc_GHIT_739_MONOMER, MetaCyc_GHIT_1549_MONOMER, MetaCyc_GHIT_3508_MONOMER, CJA_0692, CJA_0693, CJA_0724, CJA_3570, CJA_0002, CJA_0452, CJA_1127, CJA_1447, CJA_1989, CJA_2048, CJA_2441, CJA_3478, MetaCyc_GHIT_1471_MONOMER, MetaCyc_GHIT_1562_MONOMER, MetaCyc_GHIT_1563_MONOMER, CJA_2084, MetaCyc_GHIT_2076_MONOMER, CJA_3073, MetaCyc_GHIT_3063_MONOMER, CJA_1946, MetaCyc_GHIT_1939_MONOMER, CJA_0563, CJA_0578, CJA_0584, MetaCyc_GHIT_563_MONOMER, MetaCyc_GHIT_578_MONOMER, MetaCyc_GHIT_584_MONOMER, CJA_2104, MetaCyc_GHIT_2096_MONOMER, CJA_2103, MetaCyc_GHIT_2095_MONOMER, CJA_3787, MetaCyc_GHIT_3773_MONOMER, MetaCyc_GHIT_580_MONOMER, CJA_3569, MetaCyc_GHIT_3558_MONOMER, CJA_0551, MetaCyc_GHIT_551_MONOMER, CJA_0550, MetaCyc_GHIT_550_MONOMER, CJA_3558, MetaCyc_GHIT_3547_MONOMER, CJA_2575, MetaCyc_GHIT_2566_MONOMER, CJA_0863, MetaCyc_GHIT_863_MONOMER, CJA_2121, CJA_2122, MetaCyc_GHIT_2114_MONOMER, CJA_1599, CJA_0312, MetaCyc_GHIT_1593_MONOMER, MetaCyc_GHIT_2113_MONOMER, CJA_0546, CJA_0547, MetaCyc_GHIT_546_MONOMER, MetaCyc_GHIT_547_MONOMER, CJA_2596, MetaCyc_GHIT_2587_MONOMER, CJA_2574, CJA_0122, CJA_1246, MetaCyc_GHIT_1242_MONOMER, MetaCyc_GHIT_368_MONOMER, MetaCyc_GHIT_2646_MONOMER, MetaCyc_GHIT_2779_MONOMER, MetaCyc_GHIT_3642_MONOMER, MetaCyc_GHIT_632_MONOMER, MetaCyc_GHIT_3636_MONOMER, CJA_2908, CJA_0311, MetaCyc_GHIT_311_MONOMER, CJA_1144, MetaCyc_GHIT_1143_MONOMER, CJA_1145, MetaCyc_GHIT_1144_MONOMER, MetaCyc_GHIT_3560_MONOMER, MetaCyc_GHIT_460_MONOMER, MetaCyc_GHIT_3454_MONOMER, MetaCyc_GHIT_3466_MONOMER, MetaCyc_GHIT_549_MONOMER

Subsystem: Purine metabolism